Cardiolipin Biosynthesis CL(13:0/17:0/i-17:0/a-21:0) (SMP0269766)

Organism: Mus musculus
Category: Metabolite Pathway / Metabolic

Description:
Cardiolipin (CL) is an important component of the inner mitochondrial membrane where it constitutes about 20% of the total lipid composition. It is essential for the optimal function of numerous enzymes that are involved in mitochondrial energy metabolism (Wikipedia). Cardiolipin biosynthesis occurs mainly in the mitochondria, but there also exists an alternative synthesis route for CDP-diacylglycerol that takes place in the endoplasmic reticulum. This second route may supplement this pathway. All membrane-localized enzymes are coloured dark green in the image. First, dihydroxyacetone phosphate (or glycerone phosphate) from glycolysis is used by the cytosolic enzyme glycerol-3-phosphate dehydrogenase [NAD(+)] to synthesize sn-glycerol 3-phosphate. Second, the mitochondrial outer membrane enzyme glycerol-3-phosphate acyltransferase esterifies an acyl-group to the sn-1 position of sn-glycerol 3-phosphate to form 1-acyl-sn-glycerol 3-phosphate (lysophosphatidic acid or LPA). Third, the enzyme 1-acyl-sn-glycerol-3-phosphate acyltransferase converts LPA into phosphatidic acid (PA or 1,2-diacyl-sn-glycerol 3-phosphate) by esterifying an acyl-group to the sn-2 position of the glycerol backbone. PA is then transferred to the inner mitochondrial membrane to continue cardiolipin synthesis. Fourth, magnesium-dependent phosphatidate cytidylyltransferase catalyzes the conversion of PA into CDP-diacylglycerol. Fifth, CDP-diacylglycerol--glycerol-3-phosphate 3-phosphatidyltransferase synthesizes phosphatidylglycerophosphate (PGP). Sixth, phosphatidylglycerophosphatase and protein-tyrosine phosphatase dephosphorylates PGP to form phosphatidylglycerol (PG). Last, cardiolipin synthase catalyzes the synthesis of cardiolipin by transferring a phosphatidyl group from a second CDP-diacylglycerol to PG. It requires a divalent metal cation cofactor.

References:
PMID 3027100, PMID 3755721, PMID 3015943, PMID 1721057, PMID 16682971, PMID 16141072